Cell wall biosynthesis in Enterococcus faecalis D3
Subsystem of AGORA2 Enterococcus faecalis D3, a genome-scale metabolic model of Enterococcus faecalis D3, version 2.01. It holds 58 reactions and 26 genes.

reaction | equation | compartment | EC | gene rule | PMID
CDPGLYCGPT: CDP-glycerol polyglycerophosphate glycerophosphotransferase | N-Acetyl-beta-D-mannosaminyl-1,4-N-acetyl-D- glucosaminyldiphosphoundecaprenol + 45 CDPglycerol ⇌ 45 CMP + 45 proton + Prenol-45n teichoic acid | cytosol | - | - | -
ALAPGPL: D-alanine-polyphosphoribitol ligase | 45 D-alanine + 45 ATP + Prenol-45n teichoic acid → 45 AMP + 45 Water + 45 Diphosphate + Prenol-45n teichoic acid-alanine substituted | cytosol | - | WMG_RS16400 and WMG_RS16405 and WMG_RS16395 and WMG_RS16410 | -
TECAAE: Teichoic acid D-alanine substituted export | Peptidoglycan polymer (n-1 subunits) + Prenol-45n teichoic acid-alanine substituted ⇌ glycerol teichoic acid (n=45), linked, D-ala substituted + Undecaprenyl phosphate | cytosol | - | WMG_RS14425 and WMG_RS14430 | -
ACGAMT: UDP-N-acetylglucosamine:undecaprenylphosphate N-acetylglucosamine -1-phosphate transferase | UDP-N-acetyl-alpha-D-glucosamine(2-) + Undecaprenyl phosphate → UMP + Undecaprenyl diphospho N-acetyl-glucosamine | cytosol | 2.7.8.33 | WMG_RS14485 | -
TECA4S: Minor teichoic acid synthesis (n=30) | Water + 30 UDP-N-acetyl-D-galactosamine(2-) + 30 UDPglucose ⇌ minor teichoic acid (acetylgalactosamine glucose phosphate, n=30) + 30 UDP + 30 UMP | cytosol | - | - | -
PAPPT2: phospho-N-acetylmuramoyl-pentapeptide-transferase (gamma-glutamate) | UDP-N-acetylmuramoyl-L-alanyl-gamma-D-glutamyl-L-lysyl-D-alanyl-D-alanine + Undecaprenyl phosphate → Undecaprenyl-diphospho-N-acetylmuramoyl-L-alanyl-gamma-D-glutamyl-L-lysyl-D-alanyl-D-alanine + UMP | cytosol | 2.7.8.13 | WMG_RS08685 | -
UAGPT2: UDP-N-acetylglucosamine-N-acetylmuramyl-(pentapeptide)pyrophosphoryl-undecaprenol N-acetylglucosamine transferase | Undecaprenyl-diphospho-N-acetylmuramoyl-L-alanyl-gamma-D-glutamyl-L-lysyl-D-alanyl-D-alanine + UDP-N-acetyl-alpha-D-glucosamine(2-) → proton + Undecaprenyl-diphospho-N-acetylmuramoyl-(N-acetylglucosamine)-L-alanyl-gamma-D-glutamyl-L-lysyl-D-alanyl-D-alanine + UDP | cytosol | 2.4.1.227 | WMG_RS08695 | -
GLNSP2: glutamine synthetase (uaaGgla) | ATP + Ammonium + Undecaprenyl-diphospho-N-acetylmuramoyl-(N-acetylglucosamine)-L-alanyl-gamma-D-glutamyl-L-lysyl-D-alanyl-D-alanine → ADP + proton + hydrogenphosphate + Undecaprenyl-diphospho-N-acetylmuramoyl-(N-acetylglucosamine)-L-alanyl-D-isoglutaminyl-L-lysyl-D-alanyl-D-alanine | cytosol | 6.3.1.2 | WMG_RS14320 | -
PAPPT3: phospho-N-acetylmuramoyl-pentapeptide-transferase (meso-2,6-diaminopimelate) | Undecaprenyl phosphate + UDP-N-acetylmuramoyl-L-alanyl-D-glutamyl-meso-2,6-diaminopimeloyl-D-alanyl-D-alanine → Undecaprenyl-diphospho-N-acetylmuramoyl-L-alanyl-D-glutamyl-meso-2,6-diaminopimeloyl-D-alanyl-D-alanine + UMP | cytosol | 2.7.8.13 | WMG_RS08685 | -
UAGPT3: UDP-N-acetylglucosamine-N-acetylmuramyl-(pentapeptide)pyrophosphoryl-undecaprenol N-acetylglucosamine transferase | UDP-N-acetyl-alpha-D-glucosamine(2-) + Undecaprenyl-diphospho-N-acetylmuramoyl-L-alanyl-D-glutamyl-meso-2,6-diaminopimeloyl-D-alanyl-D-alanine → proton + Undecaprenyl-diphospho-N-acetylmuramoyl-(N-acetylglucosamine)-L-ala-D-glu-meso-2,6-diaminopimeloyl-D-ala-D-ala + UDP | cytosol | 2.4.1.227 | WMG_RS08695 | -
GLNSP3: glutamine synthetase (uaagmda) | ATP + Ammonium + Undecaprenyl-diphospho-N-acetylmuramoyl-(N-acetylglucosamine)-L-ala-D-glu-meso-2,6-diaminopimeloyl-D-ala-D-ala → ADP + proton + hydrogenphosphate + Undecaprenyl-diphospho-N-acetylmuramoyl-(N-acetylglucosamine)-L-alanyl-D-glutaminyl-meso-2,6-diaminopimeloyl-D-alanyl-D-alanine | cytosol | 6.3.1.2 | WMG_RS14320 | -
PEPGLY: Peptidoglycan subunit synthesis | Peptidoglycan polymer (n-1 subunits) + proton + Undecaprenyl-diphospho-N-acetylmuramoyl-(N-acetylglucosamine)-L-ala-D-glu-meso-2,6-diaminopimeloyl-D-ala-D-ala → Peptidoglycan polymer (n subunits) + Carbon dioxide + Undecaprenyl diphosphate | cytosol | - | WMG_RS12780 or WMG_RS10170 or WMG_RS06455 | -
UDCPDP: undecaprenyl-diphosphatase | Water + Undecaprenyl diphosphate → proton + hydrogenphosphate + Undecaprenyl phosphate | cytosol | 3.6.1.27 | WMG_RS15150 | -
TECAGE: Teichoic acid glucose substituted export | Peptidoglycan polymer (n-1 subunits) + Prenol-45n teichoic acid-glucose substituted ⇌ glycerol teichoic acid (n=45), linked, glucose substituted + Undecaprenyl phosphate | cytosol | - | WMG_RS14425 and WMG_RS14430 | -
TECAUE: Teichoic acid unsubstituted export | Peptidoglycan polymer (n-1 subunits) + Prenol-45n teichoic acid ⇌ glycerol teichoic acid (n=45), linked, unsubstituted + Undecaprenyl phosphate | cytosol | - | WMG_RS14425 and WMG_RS14430 | -
PGPGT: Polyglycerol-phosphate alpha-glucosyltransferase | Prenol-45n teichoic acid + 45 UDPglucose ⇌ 45 proton + Prenol-45n teichoic acid-glucose substituted + 45 UDP | cytosol | - | - | -
ETHAAL: Ethanolamine ammonia-lyase | Ethanolamine → Acetaldehyde + Ammonium | cytosol | 4.3.1.7 | WMG_RS12265 or WMG_RS12260 | -
G1PACT: glucosamine-1-phosphate N-acetyltransferase | Acetyl-CoA + D-Glucosamine 1-phosphate → N-Acetyl-D-glucosamine 1-phosphate + Coenzyme A + proton | cytosol | 2.3.1.157 | 1169288.3.97_5_4.peg | -
GLNSP1: glutamine synthetase (uaaAgld) | ATP + Ammonium + Undecaprenyl-diphospho-N-acetylmuramoyl-(N-acetylglucosamine)-L-alanyl-D-glutamyl-L-lysyl-D-alanyl-D-alanine → ADP + proton + hydrogenphosphate + Undecaprenyl-diphospho-N-acetylmuramoyl-(N-acetylglucosamine)-L-alanyl-D-glutaminyl-L-lysyl-D-alanyl-D-alanine | cytosol | 6.3.1.2 | WMG_RS14320 | -
HDG3PACT: Hexadecanoyl(palmitoyl)-glycerol-3-phosphate O-acyltransferase | Glycerol 3-phosphate + fa6coa,Iso-C16:0 CoA Isohexadecanoyl-CoA ⇌ 1-hexadecanoyl-sn-glycerol 3-phosphate + Coenzyme A | cytosol | - | unknown gene and WMG_RS18130 | -
IHDUDPMG: isoheptadecanoyl-UDP-glucosyltransferase (monoglucosyl) | 1,2-Diisoheptadecanoyl-sn-glycerol + UDPglucose ⇌ proton + Monoglucosyl-1,2 diisoheptadecanoylglycerol + UDP | cytosol | - | - | -
IHDUDPG: isoheptadecanoyl-UDP-glucosyltransferase (diglucosyl) | Monoglucosyl-1,2 diisoheptadecanoylglycerol + UDPglucose ⇌ Diglucosyl-1,2 diisoheptadecanoylglycerol + proton + UDP | cytosol | - | - | -
TECA1SI17: isoheptadecanoyl-lipoteichoic acid synthesis (n=24), linked, unsubstituted | 24 CDPglycerol + Diglucosyl-1,2 diisoheptadecanoylglycerol ⇌ 24 CMP + 24 proton + Isoheptadecanoyllipoteichoic acid (n=24), linked, unsubstituted | cytosol | 2.7.8.12 | - | -
TECA2SI17: Isoheptadecanoyl-lipoteichoic acid synthesis n=24 linked glucose substituted | Isoheptadecanoyllipoteichoic acid (n=24), linked, unsubstituted + 24 UDPglucose ⇌ 24 proton + Isoheptadecanoyllipoteichoic acid (n=24), linked, glucose substituted + 24 UDP | cytosol | - | - | -
TECA3SI17: Isoheptadecanoyl-lipoteichoic acid synthesis n=24 unlinked D-alanine substituted | 24 D-alanine + 24 ATP + Isoheptadecanoyllipoteichoic acid (n=24), linked, unsubstituted → 24 AMP + 24 Water + Isoheptadecanoyllipoteichoic acid (n=24), linked, D-alanine substituted + 24 Diphosphate | cytosol | - | WMG_RS16395 | -
TECA5SI17: isoheptadecanoyl-lipoteichoic acid synthesis (n=24), linked, N-acetylglucosamine substituted | Isoheptadecanoyllipoteichoic acid (n=24), linked, unsubstituted + 24 UDP-N-acetyl-alpha-D-glucosamine(2-) ⇌ 24 proton + Isoheptadecanoyllipoteichoic acid (n=24), linked, N-acetyl-D-glucosamine + 24 UDP | cytosol | 2.7.8.- | WMG_RS14485 | -
PGAMT: phosphoglucosamine mutase | D-Glucosamine 1-phosphate ⇌ D-Glucosamine 6-phosphate | cytosol | 5.4.2.10 | 1169288.3.2042_3.peg or 1169288.3.2197_3.peg or 1169288.3.496_3.peg | -
SGAT: Stearoyl-glycerol-3-phosphate O-acyltransferase | Glycerol 3-phosphate + Stearoyl-CoA (n-C18:0CoA) → 1-octadecanoyl-sn-glycerol 3-phosphate + Coenzyme A | cytosol | - | unknown gene and WMG_RS18130 | -
SUDPMGT: Stearoyl-UDP-glucosyltransferase monoglucosyl | 1,2-Diacyl-sn-glycerol (dioctadecanoyl, n-C18:0) + UDPglucose → proton + Monoglucosyl-1,2 distearoylglycerol + UDP | cytosol | - | - | -
SUDPDGT: Stearoyl-UDP-glucosyltransferase diglucosyl | Monoglucosyl-1,2 distearoylglycerol + UDPglucose → Diglucosyl-1,2 distearoylglycerol + proton + UDP | cytosol | - | - | -
TECA1S180: stearoyl-lipoteichoic acid synthesis (n=24), linked, unsubstituted | 24 CDPglycerol + Diglucosyl-1,2 distearoylglycerol ⇌ 24 CMP + 24 proton + Stearoyllipoteichoic acid (n=24), linked, unsubstituted | cytosol | 2.7.8.12 | - | -
TECA2S180: Stearoyl-lipoteichoic acsd synthesis n=24 linked glucose substituted | Stearoyllipoteichoic acid (n=24), linked, unsubstituted + 24 UDPglucose ⇌ 24 proton + Stearoyllipoteichoic acid (n=24), linked, glucose substituted + 24 UDP | cytosol | - | - | -
TECA3S180: Stearoyl-lipoteichoic acid synthesis n=24 unlinked D-alanine substituted | 24 D-alanine + 24 ATP + Stearoyllipoteichoic acid (n=24), linked, unsubstituted → 24 AMP + 24 Water + 24 Diphosphate + Stearoyllipoteichoic acid (n=24), linked, D-alanine substituted | cytosol | - | WMG_RS16395 | -
TECA5S180: stearoyl-lipoteichoic acid synthesis (n=24), linked, N-acetylglucosamine substituted | Stearoyllipoteichoic acid (n=24), linked, unsubstituted + 24 UDP-N-acetyl-alpha-D-glucosamine(2-) ⇌ 24 proton + Stearoyllipoteichoic acid (n=24), linked, N-acetyl-D-glucosamine + 24 UDP | cytosol | 2.7.8.- | WMG_RS14485 | -
TDG3PACT: Tetradecanoyl-CoA(myristoyl)-glycerol-3-phosphate O-acyltransferase | Glycerol 3-phosphate + Tetradecanoyl-CoA (n-C14:0CoA) ⇌ 1-tetradecanoyl-sn-glycerol 3-phosphate + Coenzyme A | cytosol | - | WMG_RS18130 and unknown gene | -
TDPDRE: DTDP-4-Dehydrorhamnose 3, 5-Epimerase | dTDP-4-dehydro-6-deoxy-alpha-D-glucose(2-) → dTDP-4-dehydro-6-deoxy-L-mannose(2-) | cytosol | 5.1.3.13 | WMG_RS14460 | -
TECA1SAI17: anteisoheptadecanoyl-lipoteichoic acid synthesis (n=24), linked, unsubstituted | 24 CDPglycerol + Diglucosyl-1,2 dianteisoheptadecanoylglycerol ⇌ Anteisoheptadecanoyllipoteichoic acid (n=24), linked, unsubstituted + 24 CMP + 24 proton | cytosol | 2.7.8.12 | - | -
TECA2SAI17: Anteisoheptadecanoyl-lipoteichoic acid synthesis n=24 linked glucose substituted | Anteisoheptadecanoyllipoteichoic acid (n=24), linked, unsubstituted + 24 UDPglucose ⇌ Anteisoheptadecanoyllipoteichoic acid (n=24), linked, glucose substituted + 24 proton + 24 UDP | cytosol | - | - | -
TECA3SAI17: Anteisoheptadecanoyl-lipoteichoic acid synthesis n=24 unlinked D-alanine substituted | Anteisoheptadecanoyllipoteichoic acid (n=24), linked, unsubstituted + 24 D-alanine + 24 ATP → Anteisoheptadecanoyllipoteichoic acid (n=24), linked, D-alanine substituted + 24 AMP + 24 Water + 24 Diphosphate | cytosol | - | WMG_RS16395 | -
TECA5SAI17: anteisoheptadecanoyl-lipoteichoic acid synthesis (n=24), linked, N-acetylglucosamine substituted | Anteisoheptadecanoyllipoteichoic acid (n=24), linked, unsubstituted + 24 UDP-N-acetyl-alpha-D-glucosamine(2-) ⇌ Anteisoheptadecanoyllipoteichoic acid (n=24), linked, N-acetyl-D-glucosamine + 24 proton + 24 UDP | cytosol | 2.7.8.- | WMG_RS14485 | -
TECA3S140: Myristoyl-lipoteichoic acid synthesis n=24 unlinked D-alanine substituted | 24 D-alanine + 24 ATP + Myristoyllipoteichoic acid (n=24), linked, unsubstituted → 24 AMP + 24 Water + Myristoyllipoteichoic acid (n=24), linked, D-alanine substituted + 24 Diphosphate | cytosol | - | WMG_RS16395 | -
TECA3S160: Palmitoyl-lipoteichoic acid synthesis n=24 unlinked D-alanine substituted | 24 D-alanine + 24 ATP + Palmitoyllipoteichoic acid (n=24), linked, unsubstituted → 24 AMP + 24 Water + Palmitoyllipoteichoic acid (n=24), linked, D-alanine substituted + 24 Diphosphate | cytosol | - | WMG_RS16395 | -
TECA3SAI15: Anteisopentadecanoyl-lipoteichoic acid synthesis n=24 unlinked D-alanine substituted | Anteisopentadecanoyllipoteichoic acid (n=24), linked, unsubstituted + 24 D-alanine + 24 ATP → Anteisopentadecanoyllipoteichoic acid (n=24), linked, D-alanine substituted + 24 AMP + 24 Water + 24 Diphosphate | cytosol | - | WMG_RS16395 | -
TECA3SI14: Isotetradecanoyl-lipoteichoic acid synthesis n=24 unlinked D-alanine substituted | 24 D-alanine + 24 ATP + Isotetradecanoyllipoteichoic acid (n=24), linked, unsubstituted → 24 AMP + 24 Water + Isotetradecanoyllipoteichoic acid (n=24), linked, D-alanine substituted + 24 Diphosphate | cytosol | - | WMG_RS16395 | -
TECA3SI15: Isopentadecanoyl-lipoteichoic acid synthesis n=24 unlinked D-alanine substituted | 24 D-alanine + 24 ATP + Isopentadecanoyllipoteichoic acid (n=24), linked, unsubstituted → 24 AMP + 24 Water + Isopentadecanoyllipoteichoic acid (n=24), linked, D-alanine substituted + 24 Diphosphate | cytosol | - | WMG_RS16395 | -
TECA3SI16: Isohexadecanoyl-lipoteichoic acid synthesis n=24 unlinked D-alanine substituted | 24 D-alanine + 24 ATP + Isohexadecanoyllipoteichoic acid (n=24), linked, unsubstituted → 24 AMP + 24 Water + Isohexadecanoyllipoteichoic acid (n=24), linked, D-alanine substituted + 24 Diphosphate | cytosol | - | WMG_RS16395 | -
TECA5S140: myristoyl-lipoteichoic acid synthesis (n=24), linked, N-acetylglucosamine substituted | Myristoyllipoteichoic acid (n=24), linked, unsubstituted + 24 UDP-N-acetyl-alpha-D-glucosamine(2-) ⇌ 24 proton + Myristoyllipoteichoic acid (n=24), linked, N-acetyl-D-glucosamine + 24 UDP | cytosol | 2.7.8.- | WMG_RS14485 | -
TECA5S160: palmitoyl-lipoteichoic acid synthesis (n=24), linked, N-acetylglucosamine substituted | Palmitoyllipoteichoic acid (n=24), linked, unsubstituted + 24 UDP-N-acetyl-alpha-D-glucosamine(2-) ⇌ 24 proton + Palmitoyllipoteichoic acid (n=24), linked, N-acetyl-D-glucosamine + 24 UDP | cytosol | 2.7.8.- | WMG_RS14485 | -
TECA5SAI15: anteisopentadecanoyl-lipoteichoic acid synthesis (n=24), linked, N-acetylglucosamine substituted | Anteisopentadecanoyllipoteichoic acid (n=24), linked, unsubstituted + 24 UDP-N-acetyl-alpha-D-glucosamine(2-) ⇌ Anteisopentadecanoyllipoteichoic acid (n=24), linked, N-acetyl-D-glucosamine + 24 proton + 24 UDP | cytosol | 2.7.8.- | WMG_RS14485 | -
TECA5SI14: isotetradecanoyl-lipoteichoic acid synthesis (n=24), linked, N-acetylglucosamine substituted | Isotetradecanoyllipoteichoic acid (n=24), linked, unsubstituted + 24 UDP-N-acetyl-alpha-D-glucosamine(2-) ⇌ 24 proton + Isotetradecanoyllipoteichoic acid (n=24), linked, N-acetyl-D-glucosamine + 24 UDP | cytosol | 2.7.8.- | WMG_RS14485 | -
TECA5SI15: isopentadecanoyl-lipoteichoic acid synthesis (n=24), linked, N-acetylglucosamine substituted | Isopentadecanoyllipoteichoic acid (n=24), linked, unsubstituted + 24 UDP-N-acetyl-alpha-D-glucosamine(2-) ⇌ 24 proton + Isopentadecanoyllipoteichoic acid (n=24), linked, N-acetyl-D-glucosamine + 24 UDP | cytosol | 2.7.8.- | WMG_RS14485 | -
TECA5SI16: isohexadecanoyl-lipoteichoic acid synthesis (n=24), linked, N-acetylglucosamine substituted | Isohexadecanoyllipoteichoic acid (n=24), linked, unsubstituted + 24 UDP-N-acetyl-alpha-D-glucosamine(2-) ⇌ 24 proton + Isohexadecanoyllipoteichoic acid (n=24), linked, N-acetyl-D-glucosamine + 24 UDP | cytosol | 2.7.8.- | WMG_RS14485 | -
UAPGR: UDP-N-acetylenolpyruvoylglucosamine reductase | proton + Nicotinamide adenine dinucleotide phosphate - reduced + UDP-N-acetyl-3-O-(1-carboxyvinyl)-D-glucosamine → Nicotinamide adenine dinucleotide phosphate + UDP-N-acetylmuramate | cytosol | 1.1.1.158 | WMG_RS16335 | -
UAMAS: UDP-N-acetylmuramoyl-L-alanine synthetase | L-alanine + ATP + UDP-N-acetylmuramate → ADP + proton + hydrogenphosphate + UDP-N-acetylmuramoyl-L-alanine | cytosol | 6.3.2.8 | WMG_RS13470 | -
UAMAGS: UDP-N-acetylmuramoyl-L-alanyl-D-glutamate synthetase | ATP + D-Glutamate + UDP-N-acetylmuramoyl-L-alanine → ADP + proton + hydrogenphosphate + UDP-N-acetylmuramoyl-L-alanyl-D-glutamate | cytosol | 6.3.2.9 | WMG_RS08690 | -
UAAGDS: UDP-N-acetylmuramoyl-L-alanyl-D-glutamyl-meso-2,6-diaminopimelate synthetase | meso-2,6-Diaminoheptanedioate + ATP + UDP-N-acetylmuramoyl-L-alanyl-D-glutamate → ADP + proton + hydrogenphosphate + UDP-N-acetylmuramoyl-L-alanyl-D-gamma-glutamyl-meso-2,6-diaminopimelate | cytosol | 6.3.2.13 | - | -
UGMDDS: UDP-N-acetylmuramoyl-L-alanyl-D-glutamyl-meso-2,6-diaminopimeloyl-D-alanyl-D-alanine synthetase | D-Alanyl-D-alanine + ATP + UDP-N-acetylmuramoyl-L-alanyl-D-gamma-glutamyl-meso-2,6-diaminopimelate → ADP + proton + hydrogenphosphate + UDP-N-acetylmuramoyl-L-alanyl-D-glutamyl-meso-2,6-diaminopimeloyl-D-alanyl-D-alanine | cytosol | 6.3.2.15 | - | -
UDCPDPS: Undecaprenyl diphosphate synthase | Farnesyl diphosphate + 8 Isopentenyl diphosphate → 8 Diphosphate + Undecaprenyl diphosphate | cytosol | 2.5.1.31 | WMG_RS15395 | -